A KEGG organism pathway
Organism: Vagococcus teuberi (Prokaryotes > Bacteria > Bacilli > Vagococcus)
Derived from the reference map by orthology, which does not show that the pathway is active here.

Reaction sequence 1
1) Acetyl-[acyl-carrier protein] + Malonyl-[acyl-carrier protein] => Acetoacetyl-[acp]. Acetyl-[acyl-carrier protein] + Malonyl-[acyl-carrier protein] <=> Acetoacetyl-[acp] + CO2 + Acyl-carrier protein (R04355, EC 2.3.1.179). Catalysed by 3-oxoacyl-[acyl-carrier-protein] synthase II: BHY08_05950.
2) Acetoacetyl-[acp] => (3R)-3-Hydroxybutanoyl-[acyl-carrier protein]. (3R)-3-Hydroxybutanoyl-[acyl-carrier protein] + NADP+ <=> Acetoacetyl-[acp] + NADPH + H+ (R04533, EC 1.1.1.100). Catalysed by 3-oxoacyl-[acyl-carrier protein] reductase: BHY08_02055, BHY08_05955, BHY08_09115.
3) (3R)-3-Hydroxybutanoyl-[acyl-carrier protein] => But-2-enoyl-[acyl-carrier protein]. (3R)-3-Hydroxybutanoyl-[acyl-carrier protein] <=> But-2-enoyl-[acyl-carrier protein] + H2O (R04428, EC 4.2.1.59). Catalysed by 3-hydroxyacyl-[acyl-carrier-protein] dehydratase: BHY08_05940.
4) But-2-enoyl-[acyl-carrier protein] => Butyryl-[acp]. Butyryl-[acp] + NAD+ <=> But-2-enoyl-[acyl-carrier protein] + NADH + H+ (R04429, EC 1.3.1.9). Catalysed by enoyl-[acyl-carrier protein] reductase II: BHY08_05965.
5) Butyryl-[acp] + Malonyl-[acyl-carrier protein] => 3-Oxohexanoyl-[acp]. Butyryl-[acp] + Malonyl-[acyl-carrier protein] <=> 3-Oxohexanoyl-[acp] + CO2 + Acyl-carrier protein (R04952, EC 2.3.1.179). Catalysed by 3-oxoacyl-[acyl-carrier-protein] synthase II: BHY08_05950.
6) 3-Oxohexanoyl-[acp] => (3R)-3-Hydroxyhexanoyl-[acyl-carrier protein]. (3R)-3-Hydroxyhexanoyl-[acyl-carrier protein] + NADP+ <=> 3-Oxohexanoyl-[acp] + NADPH + H+ (R04953, EC 1.1.1.100). Catalysed by 3-oxoacyl-[acyl-carrier protein] reductase: BHY08_02055, BHY08_05955, BHY08_09115.
7) (3R)-3-Hydroxyhexanoyl-[acyl-carrier protein] => trans-Hex-2-enoyl-[acp]. (3R)-3-Hydroxyhexanoyl-[acyl-carrier protein] <=> trans-Hex-2-enoyl-[acp] + H2O (R04954, EC 4.2.1.59). Catalysed by 3-hydroxyacyl-[acyl-carrier-protein] dehydratase: BHY08_05940.
8) trans-Hex-2-enoyl-[acp] => Hexanoyl-[acp]. Hexanoyl-[acp] + NAD+ <=> trans-Hex-2-enoyl-[acp] + NADH + H+ (R04955, EC 1.3.1.9). Catalysed by enoyl-[acyl-carrier protein] reductase II: BHY08_05965.
9) Hexanoyl-[acp] + Malonyl-[acyl-carrier protein] => 3-Oxooctanoyl-[acp]. Hexanoyl-[acp] + Malonyl-[acyl-carrier protein] <=> 3-Oxooctanoyl-[acp] + CO2 + Acyl-carrier protein (R04957, EC 2.3.1.179). Catalysed by 3-oxoacyl-[acyl-carrier-protein] synthase II: BHY08_05950.
10) 3-Oxooctanoyl-[acp] => (3R)-3-Hydroxyoctanoyl-[acyl-carrier protein]. (3R)-3-Hydroxyoctanoyl-[acyl-carrier protein] + NADP+ <=> 3-Oxooctanoyl-[acp] + NADPH + H+ (R04536, EC 1.1.1.100). Catalysed by 3-oxoacyl-[acyl-carrier protein] reductase: BHY08_02055, BHY08_05955, BHY08_09115.
11) (3R)-3-Hydroxyoctanoyl-[acyl-carrier protein] => trans-Oct-2-enoyl-[acp]. (3R)-3-Hydroxyoctanoyl-[acyl-carrier protein] <=> trans-Oct-2-enoyl-[acp] + H2O (R04537, EC 4.2.1.59). Catalysed by 3-hydroxyacyl-[acyl-carrier-protein] dehydratase: BHY08_05940.
12) trans-Oct-2-enoyl-[acp] => Octanoyl-[acp]. Octanoyl-[acp] + NAD+ <=> trans-Oct-2-enoyl-[acp] + NADH + H+ (R04958, EC 1.3.1.9). Catalysed by enoyl-[acyl-carrier protein] reductase II: BHY08_05965.
13) Octanoyl-[acp] + Malonyl-[acyl-carrier protein] => 3-Oxodecanoyl-[acp]. Octanoyl-[acp] + Malonyl-[acyl-carrier protein] <=> 3-Oxodecanoyl-[acp] + CO2 + Acyl-carrier protein (R04960, EC 2.3.1.179). Catalysed by 3-oxoacyl-[acyl-carrier-protein] synthase II: BHY08_05950.
14) 3-Oxodecanoyl-[acp] => (3R)-3-Hydroxydecanoyl-[acyl-carrier protein]. (3R)-3-Hydroxydecanoyl-[acyl-carrier protein] + NADP+ <=> 3-Oxodecanoyl-[acp] + NADPH (R04534, EC 1.1.1.100). Catalysed by 3-oxoacyl-[acyl-carrier protein] reductase: BHY08_02055, BHY08_05955, BHY08_09115.
15) (3R)-3-Hydroxydecanoyl-[acyl-carrier protein] => trans-Dec-2-enoyl-[acp]. (3R)-3-Hydroxydecanoyl-[acyl-carrier protein] <=> trans-Dec-2-enoyl-[acp] + H2O (R04535, EC 4.2.1.59). Catalysed by 3-hydroxyacyl-[acyl-carrier-protein] dehydratase: BHY08_05940.
16) trans-Dec-2-enoyl-[acp] => Decanoyl-[acp]. Decanoyl-[acp] + NAD+ <=> trans-Dec-2-enoyl-[acp] + NADH + H+ (R04961, EC 1.3.1.9). Catalysed by enoyl-[acyl-carrier protein] reductase II: BHY08_05965.
17) Decanoyl-[acp] + Malonyl-[acyl-carrier protein] => 3-Oxododecanoyl-[acp]. Decanoyl-[acp] + Malonyl-[acyl-carrier protein] <=> 3-Oxododecanoyl-[acp] + CO2 + Acyl-carrier protein (R04963, EC 2.3.1.179). Catalysed by 3-oxoacyl-[acyl-carrier-protein] synthase II: BHY08_05950.
18) 3-Oxododecanoyl-[acp] => (3R)-3-Hydroxydodecanoyl-[acyl-carrier protein]. (3R)-3-Hydroxydodecanoyl-[acyl-carrier protein] + NADP+ <=> 3-Oxododecanoyl-[acp] + NADPH + H+ (R04964, EC 1.1.1.100). Catalysed by 3-oxoacyl-[acyl-carrier protein] reductase: BHY08_02055, BHY08_05955, BHY08_09115.
19) (3R)-3-Hydroxydodecanoyl-[acyl-carrier protein] => trans-Dodec-2-enoyl-[acp]. (3R)-3-Hydroxydodecanoyl-[acyl-carrier protein] <=> trans-Dodec-2-enoyl-[acp] + H2O (R04965, EC 4.2.1.59). Catalysed by 3-hydroxyacyl-[acyl-carrier-protein] dehydratase: BHY08_05940.
20) trans-Dodec-2-enoyl-[acp] => Dodecanoyl-[acyl-carrier protein]. Dodecanoyl-[acyl-carrier protein] + NAD+ <=> trans-Dodec-2-enoyl-[acp] + NADH + H+ (R04724, EC 1.3.1.9). Catalysed by enoyl-[acyl-carrier protein] reductase II: BHY08_05965.
21) Dodecanoyl-[acyl-carrier protein] + Malonyl-[acyl-carrier protein] => 3-Oxotetradecanoyl-[acp]. Dodecanoyl-[acyl-carrier protein] + Malonyl-[acyl-carrier protein] <=> 3-Oxotetradecanoyl-[acp] + CO2 + Acyl-carrier protein (R04726, EC 2.3.1.179). Catalysed by 3-oxoacyl-[acyl-carrier-protein] synthase II: BHY08_05950.
22) 3-Oxotetradecanoyl-[acp] => (3R)-3-Hydroxytetradecanoyl-[acyl-carrier protein]. (3R)-3-Hydroxytetradecanoyl-[acyl-carrier protein] + NADP+ <=> 3-Oxotetradecanoyl-[acp] + NADPH + H+ (R04566, EC 1.1.1.100). Catalysed by 3-oxoacyl-[acyl-carrier protein] reductase: BHY08_02055, BHY08_05955, BHY08_09115.
23) (3R)-3-Hydroxytetradecanoyl-[acyl-carrier protein] => trans-Tetradec-2-enoyl-[acp]. (3R)-3-Hydroxytetradecanoyl-[acyl-carrier protein] <=> trans-Tetradec-2-enoyl-[acp] + H2O (R04568, EC 4.2.1.59). Catalysed by 3-hydroxyacyl-[acyl-carrier-protein] dehydratase: BHY08_05940.
24) trans-Tetradec-2-enoyl-[acp] => Tetradecanoyl-[acp]. Tetradecanoyl-[acp] + NAD+ <=> trans-Tetradec-2-enoyl-[acp] + NADH + H+ (R04966, EC 1.3.1.9). Catalysed by enoyl-[acyl-carrier protein] reductase II: BHY08_05965.
25) Tetradecanoyl-[acp] + Malonyl-[acyl-carrier protein] => 3-Oxohexadecanoyl-[acp]. Tetradecanoyl-[acp] + Malonyl-[acyl-carrier protein] <=> 3-Oxohexadecanoyl-[acp] + CO2 + Acyl-carrier protein (R04968, EC 2.3.1.179). Catalysed by 3-oxoacyl-[acyl-carrier-protein] synthase II: BHY08_05950.
26) 3-Oxohexadecanoyl-[acp] => (3R)-3-Hydroxypalmitoyl-[acyl-carrier protein]. (3R)-3-Hydroxypalmitoyl-[acyl-carrier protein] + NADP+ <=> 3-Oxohexadecanoyl-[acp] + NADPH + H+ (R04543, EC 1.1.1.100). Catalysed by 3-oxoacyl-[acyl-carrier protein] reductase: BHY08_02055, BHY08_05955, BHY08_09115.
27) (3R)-3-Hydroxypalmitoyl-[acyl-carrier protein] => trans-Hexadec-2-enoyl-[acp]. (3R)-3-Hydroxypalmitoyl-[acyl-carrier protein] <=> trans-Hexadec-2-enoyl-[acp] + H2O (R04544, EC 4.2.1.59). Catalysed by 3-hydroxyacyl-[acyl-carrier-protein] dehydratase: BHY08_05940.
28) trans-Hexadec-2-enoyl-[acp] => Hexadecanoyl-[acp]. Hexadecanoyl-[acp] + NAD+ <=> trans-Hexadec-2-enoyl-[acp] + NADH + H+ (R04969, EC 1.3.1.9). Catalysed by enoyl-[acyl-carrier protein] reductase II: BHY08_05965.

Reaction sequence 2 (genes listed for only part of it)
1) Acetyl-CoA => Malonyl-CoA. ATP + Acetyl-CoA + HCO3- <=> ADP + Orthophosphate + Malonyl-CoA (R00742, EC 6.4.1.2). Catalysed by acetyl-CoA carboxylase, biotin carboxylase subunit: BHY08_05935; acetyl-CoA carboxylase carboxyl transferase subunit alpha: BHY08_05925; acetyl-CoA carboxylase carboxyl transferase subunit beta: BHY08_05930; acetyl-CoA carboxylase biotin carboxyl carrier protein: BHY08_05945.
2) Malonyl-CoA => Malonyl-[acyl-carrier protein]. Malonyl-CoA + Acyl-carrier protein <=> CoA + Malonyl-[acyl-carrier protein] (R01626, EC 2.3.1.39). Catalysed by [acyl-carrier-protein] S-malonyltransferase: BHY08_05960.
3) From the substrate of step 1: Acetyl-CoA => Acetyl-[acyl-carrier protein]. Reaction R01624. No gene is listed for this step.
4) Acetyl-[acyl-carrier protein] + Malonyl-[acyl-carrier protein] => Acetoacetyl-[acp]. Reaction R04355 (BHY08_05950), as in step 1 of reaction sequence 1.
- Alternative to steps 3-4: Acetyl-CoA + Malonyl-[acyl-carrier protein] => Acetoacetyl-[acp]. Acetyl-CoA + Malonyl-[acyl-carrier protein] <=> Acetoacetyl-[acp] + CoA + CO2 (R10707, EC 2.3.1.180). Catalysed by 3-oxoacyl-[acyl-carrier-protein] synthase III: BHY08_05975.

Further reactions
- Hexadecanoyl-[acp] => 3-Oxostearoyl-[acp]. Hexadecanoyl-[acp] + Malonyl-[acyl-carrier protein] <=> 3-Oxostearoyl-[acp] + Acyl-carrier protein + CO2 (R07762, EC 2.3.1.179). Catalysed by 3-oxoacyl-[acyl-carrier-protein] synthase II: BHY08_05950.
- 3-Oxostearoyl-[acp] => (3R)-3-Hydroxyoctadecanoyl-[acyl-carrier protein]. 3-Oxostearoyl-[acp] + NADPH + H+ <=> (3R)-3-Hydroxyoctadecanoyl-[acyl-carrier protein] + NADP+ (R07763, EC 1.1.1.100). Catalysed by 3-oxoacyl-[acyl-carrier protein] reductase: BHY08_02055, BHY08_05955, BHY08_09115.
- (3R)-3-Hydroxyoctadecanoyl-[acyl-carrier protein] => (2E)-Octadecenoyl-[acp]. (3R)-3-Hydroxyoctadecanoyl-[acyl-carrier protein] <=> (2E)-Octadecenoyl-[acp] + H2O (R07764, EC 2.3.1.-, 4.2.1.-). Catalysed by 3-hydroxyacyl-[acyl-carrier-protein] dehydratase: BHY08_05940.
- (2E)-Octadecenoyl-[acp] => Octadecanoyl-[acyl-carrier protein]. (2E)-Octadecenoyl-[acp] + NADH + H+ <=> Octadecanoyl-[acyl-carrier protein] + NAD+ (R07765, EC 1.3.1.9). Catalysed by enoyl-[acyl-carrier protein] reductase II: BHY08_05965.

The pathway described above: Fatty acid metabolism - Vagococcus teuberi
KEGG pathway vte01212
Class: Pathway map

Modules complete in this genome
- Fatty acid biosynthesis, initiation (M00082)
- Fatty acid biosynthesis, elongation (M00083)
